model_lplantarum_diamond (BioSystemsUM/merlinv4_paper): Metabolism of xenobiotics by cytochrome P450
Organism: Lactiplantibacillus plantarum WCFS1
9 reactions and 2 genes.

- H+ + NADH + Chloral hydrate <=> H2O + NAD+ + Trichloroethanol in the inside. Chloral hydrate + NADH + H+ <=> Trichloroethanol + NAD+ + H2O (EC 1.1.1.1), encoded by lp_1665 or lp_2873.
- (1R,2S)-Naphthalene 1,2-oxide <=> 1-Naphthol in the inside. (1R,2S)-Naphthalene 1,2-oxide <=> 1-Naphthol, no gene assigned.
- (1S,2R)-Naphthalene 1,2-oxide <=> 1-Naphthol in the inside. (1S,2R)-Naphthalene 1,2-oxide <=> 1-Naphthol, no gene assigned.
- 1-(Methylnitrosoamino)-4-(3-pyridinyl)-1,4-butanediol <=> N-Nitrosomethanamine + 5-(3-Pyridyl)-2-hydroxytetrahydrofuran in the inside. 1-(Methylnitrosoamino)-4-(3-pyridinyl)-1,4-butanediol <=> 5-(3-Pyridyl)-2-hydroxytetrahydrofuran + N-Nitrosomethanamine, no gene assigned.
- 4-Hydroxy-4-(methylnitrosoamino)-1-(3-pyridinyl)-1-butanone <=> N-Nitrosomethanamine + 4-Oxo-1-(3-pyridyl)-1-butanone in the inside. 4-Hydroxy-4-(methylnitrosoamino)-1-(3-pyridinyl)-1-butanone <=> 4-Oxo-1-(3-pyridyl)-1-butanone + N-Nitrosomethanamine, no gene assigned.
- 4-[(Hydroxymethyl)nitrosoamino]-1-(3-pyridinyl)-1-butanone <=> Formaldehyde + 4-(Nitrosoamino)-1-(3-pyridinyl)-1-butanone in the inside. 4-[(Hydroxymethyl)nitrosoamino]-1-(3-pyridinyl)-1-butanone <=> 4-(Nitrosoamino)-1-(3-pyridinyl)-1-butanone + Formaldehyde, no gene assigned.
- alpha-[3-[(Hydroxymethyl)nitrosoamino]propyl]-3-pyridinemethanol <=> alpha-[3-(Nitrosoamino)propyl]-3-pyridinemethanol + Formaldehyde in the inside. alpha-[3-[(Hydroxymethyl)nitrosoamino]propyl]-3-pyridinemethanol <=> alpha-[3-(Nitrosoamino)propyl]-3-pyridinemethanol + Formaldehyde, no gene assigned.
- (1R,2S)-Naphthalene 1,2-oxide <=> 2-Naphthol in the inside. (1R,2S)-Naphthalene 1,2-oxide <=> 2-Naphthol, no gene assigned.
- (1S,2R)-Naphthalene 1,2-oxide <=> 2-Naphthol in the inside. (1S,2R)-Naphthalene 1,2-oxide <=> 2-Naphthol, no gene assigned.